# Teichoic acid biosynthesis - Klebsiella pneumoniae subsp. pneumoniae 1084 (serotype K1)
KEGG pathway kpp00552
Organism: Klebsiella pneumoniae subsp. pneumoniae 1084 (serotype K1) (Prokaryotes > Bacteria > Enterobacteria > Klebsiella)
The steps and any description are KEGG's general ones. This genome's genes are matched to them by orthology.
Class: Metabolism > Glycan biosynthesis and metabolism

Teichoic acids (TAs) are a class of cell surface glycopolymers found in the cell wall of Gram-positive bacteria. They are anionic polymers consisting of glycerol phosphate (GroP) or ribitol phosphate (RboP) repeat units linked by phosphodiester bonds. There are two types of teichoic acids: wall teichoic acid (WTA), which is attached to peptidoglycan by a disaccharide linkage unit, and lipoteichoic acid (LTA), which is attached to the plasma membrane by the Glc-DAG anchor. The repat units of both WTA and LTA may further be modified by glycosyl residues and/or D-alanine esters, generating structural variations.

## Reactions
- di-trans,poly-cis-Undecaprenyl diphosphate => di-trans,poly-cis-Undecaprenyl phosphate. di-trans,poly-cis-Undecaprenyl diphosphate + H2O <=> di-trans,poly-cis-Undecaprenyl phosphate + Orthophosphate (R05627, EC 3.6.1.27). Catalysed by undecaprenyl-diphosphatase: A79E_0660; undecaprenyl-diphosphatase: A79E_3366.
- UDP-N-acetyl-D-glucosamine + di-trans,poly-cis-Undecaprenyl phosphate => N-Acetyl-alpha-D-glucosaminyl-diphospho-ditrans,octacis-undecaprenol. UDP-N-acetyl-D-glucosamine + di-trans,poly-cis-Undecaprenyl phosphate <=> N-Acetyl-alpha-D-glucosaminyl-diphospho-ditrans,octacis-undecaprenol + UMP (R12859, EC 2.7.8.33). Catalysed by UDP-GlcNAc:undecaprenyl-phosphate/decaprenyl-phosphate GlcNAc-1-phosphate transferase: A79E_4904.
